Cardiolipin Biosynthesis CL(16:1(9Z)/14:0/18:4(6Z,9Z,12Z,15Z)/14:0) (SMP0283746)

Organism: Mus musculus
Category: Metabolite Pathway / Metabolic

Description:
Cardiolipin (CL) is an important component of the inner mitochondrial membrane where it constitutes about 20% of the total lipid composition. It is essential for the optimal function of numerous enzymes that are involved in mitochondrial energy metabolism (Wikipedia). Cardiolipin biosynthesis occurs mainly in the mitochondria, but there also exists an alternative synthesis route for CDP-diacylglycerol that takes place in the endoplasmic reticulum. This second route may supplement this pathway. All membrane-localized enzymes are coloured dark green in the image. First, dihydroxyacetone phosphate (or glycerone phosphate) from glycolysis is used by the cytosolic enzyme glycerol-3-phosphate dehydrogenase [NAD(+)] to synthesize sn-glycerol 3-phosphate. Second, the mitochondrial outer membrane enzyme glycerol-3-phosphate acyltransferase esterifies an acyl-group to the sn-1 position of sn-glycerol 3-phosphate to form 1-acyl-sn-glycerol 3-phosphate (lysophosphatidic acid or LPA). Third, the enzyme 1-acyl-sn-glycerol-3-phosphate acyltransferase converts LPA into phosphatidic acid (PA or 1,2-diacyl-sn-glycerol 3-phosphate) by esterifying an acyl-group to the sn-2 position of the glycerol backbone. PA is then transferred to the inner mitochondrial membrane to continue cardiolipin synthesis. Fourth, magnesium-dependent phosphatidate cytidylyltransferase catalyzes the conversion of PA into CDP-diacylglycerol. Fifth, CDP-diacylglycerol--glycerol-3-phosphate 3-phosphatidyltransferase synthesizes phosphatidylglycerophosphate (PGP). Sixth, phosphatidylglycerophosphatase and protein-tyrosine phosphatase dephosphorylates PGP to form phosphatidylglycerol (PG). Last, cardiolipin synthase catalyzes the synthesis of cardiolipin by transferring a phosphatidyl group from a second CDP-diacylglycerol to PG. It requires a divalent metal cation cofactor.

References:
PMID 3027100, PMID 3755721, PMID 3015943, PMID 1721057, PMID 16682971, PMID 16141072